PR_BF_Cellulose (itsamit/BovineGut): Fatty acid elongation
Organism: an organism or community that the file does not name
7 reactions and 3 genes.
The model file names no subsystems; reactions are grouped by the subsystem or pathway that their identifiers have in BiGG, VMH, KEGG or MetaCyc, so a group may be only a fragment of its pathway.

1. Hexanoyl-CoA:acetyl-CoA C-acyltransferase (rxn03248_c0bf), EC 2.3.1.16
   Hexanoyl-CoA + Acetyl-CoA ⇌ 3-Oxooctanoyl-CoA + CoA  (c0bf)
   Genes: fig|6666666.1032887.peg.3546 or fig|6666666.1032887.peg.4103

2. Octanoyl-CoA:acetyl-CoA C-acyltransferase (rxn02680_c0bf), EC 2.3.1.16
   Octanoyl-CoA + Acetyl-CoA ⇌ 3-Oxodecanoyl-CoA + CoA  (c0bf)
   Genes: fig|6666666.1032887.peg.3546 or fig|6666666.1032887.peg.4103

3. myristoyl-CoA:acetylCoA C-myristoyltransferase (rxn02804_c0bf), EC 2.3.1.155, 2.3.1.16
   Acetyl-CoA + Myristoyl-CoA ⇌ 3-Oxopalmitoyl-CoA + CoA  (c0bf)
   Genes: fig|6666666.1032887.peg.3546 or fig|6666666.1032887.peg.4103

4. Decanoyl-CoA:acetyl-CoA C-acyltransferase (rxn03243_c0bf), EC 2.3.1.16
   Decanoyl-CoA + Acetyl-CoA ⇌ 3-Oxododecanoyl-CoA + CoA  (c0bf)
   Genes: fig|6666666.1032887.peg.4103 or fig|6666666.1032887.peg.3546

5. butanoyl CoA acetyl CoA C butanoyltransferase (rxn00874_c0bf), EC 2.3.1.16, 2.3.1.9
   Butyryl-CoA + Acetyl-CoA → 3-Oxohexanoyl-CoA + CoA  (c0bf)
   Genes: fig|6666666.1032887.peg.4103 or fig|6666666.1032887.peg.3546 or fig|6666666.1032887.peg.3546 or fig|6666666.1032887.peg.4103 Closed in the default model.

6. Lauroyl-CoA:acetyl-CoA C-acyltransferase (rxn06510_c0bf), EC 2.3.1.16
   Lauroyl-CoA + Acetyl-CoA ⇌ 3-Oxotetradecanoyl-CoA + CoA  (c0bf)
   Genes: fig|6666666.1032887.peg.3546 or fig|6666666.1032887.peg.4103

7. Palmitoyl-CoA hydrolase (rxn00943_c0pr), EC 3.1.2.2, 3.1.2.22
   H2O + Palmitoyl-CoA ⇌ CoA + H+ + Palmitate  (c0pr)
   Genes: fig|6666666.670881.peg.667

Genes: fig|6666666.1032887.peg.3546, fig|6666666.1032887.peg.4103, fig|6666666.670881.peg.667